One subsystem of AGORA2 Mobiluncus mulieris FB024 16, a genome-scale metabolic model of Mobiluncus mulieris FB024 16, version 2.01: 15 reactions and 8 genes.
Reactions are grouped by the subsystem they have in other AGORA2 strains.

1. 1-deoxy-D-xylulose 5-phosphate synthase, EC 4.1.3.37
   Glyceraldehyde 3-phosphate + H+ + Pyruvate => CO2 + 1-deoxy-D-xylulose 5-phosphate  (cytoplasm)
   Genes: HMPREF9278_RS06240

2. 1-deoxy-D-xylulose reductoisomerase, reversible, EC 1.1.1.267
   1-deoxy-D-xylulose 5-phosphate + H+ + NADPH <=> 2-C-methyl-D-erythritol 4-phosphate + NADP+  (cytoplasm)
   Genes: HMPREF9278_RS02325

3. 2-C-methyl-D-erythritol 4-phosphate cytidylyltransferase, EC 2.7.7.60
   2-C-methyl-D-erythritol 4-phosphate + CTP + H+ => 4-(cytidine 5-diphospho)-2-C-methyl-D-erythritol + Diphosphate  (cytoplasm)
   Genes: HMPREF9278_RS08935

4. 4-(cytidine 5-diphospho)-2-C-methyl-D-erythritol kinase, EC 2.7.1.148
   4-(cytidine 5-diphospho)-2-C-methyl-D-erythritol + ATP => 2-phospho-4-(cytidine 5-diphospho)-2-C-methyl-D-erythritol + ADP + H+  (cytoplasm)
   Genes: HMPREF9278_RS08775

5. 2-C-methyl-D-erythritol 2,4-cyclodiphosphate synthase, EC 4.6.1.12
   2-phospho-4-(cytidine 5-diphospho)-2-C-methyl-D-erythritol => 2-C-methyl-D-erythritol 2,4-cyclodiphosphate + CMP  (cytoplasm)
   Genes: HMPREF9278_RS08920

6. 2C-methyl-D-erythritol 2,4 cyclodiphosphate dehydratase, EC 1.17.7.1
   2-C-methyl-D-erythritol 2,4-cyclodiphosphate + NADH => 1-hydroxy-2-methyl-2-(E)-butenyl 4-diphosphate + H2O + NAD+  (cytoplasm)
   Genes: HMPREF9278_RS02335

7. 1-hydroxy-2-methyl-2-(E)-butenyl 4-diphosphate reductase (dmpp), EC 1.17.1.2
   1-hydroxy-2-methyl-2-(E)-butenyl 4-diphosphate + H+ + NADH => Dimethylallyl diphosphate + H2O + NAD+  (cytoplasm)
   Genes: HMPREF9278_RS00825

8. 4-hydroxy-3-methylbut-2-enyl diphosphate reductase (NADP), reversible, EC 1.17.1.2
   1-hydroxy-2-methyl-2-(E)-butenyl 4-diphosphate + H+ + NADPH <=> Dimethylallyl diphosphate + H2O + NADP+  (cytoplasm)
   Genes: HMPREF9278_RS00825

9. 1-hydroxy-2-methyl-2-(E)-butenyl 4-diphosphate reductase (ipdp), EC 1.17.1.2
   1-hydroxy-2-methyl-2-(E)-butenyl 4-diphosphate + H+ + NADH => H2O + Isopentenyl diphosphate + NAD+  (cytoplasm)
   Genes: HMPREF9278_RS00825

10. geranylgeranyltranstransferase, EC 2.5.1.81
   2-trans,6-trans,10-trans-geranylgeranyl diphosphate(3-) + Isopentenyl diphosphate => all-trans-Pentaprenyl diphosphate + Diphosphate  (cytoplasm)
   Genes: HMPREF9278_RS07915

11. trans-pentaprenyltranstransferase, EC 2.5.1.90
   Isopentenyl diphosphate + all-trans-Pentaprenyl diphosphate => all-trans-Hexaprenyl diphosphate + Diphosphate  (cytoplasm)
   Genes: HMPREF9278_RS07915

12. trans-hexaprenyltranstransferase, EC 2.5.1.30
   all-trans-Hexaprenyl diphosphate + Isopentenyl diphosphate => all-trans-Heptaprenyl diphosphate + Diphosphate  (cytoplasm)
   Genes: HMPREF9278_RS07915

13. all-trans-Heptaprenyltransferase, EC 2.5.1.90
   all-trans-Heptaprenyl diphosphate + Isopentenyl diphosphate => all-trans-Octaprenyl diphosphate + Diphosphate  (cytoplasm)
   Genes: HMPREF9278_RS07915

14. All-trans-Octaprenyltransferase
   Isopentenyl diphosphate + all-trans-Octaprenyl diphosphate => all-trans-Nonaprenyl diphosphate; solanesyl diphosphate + Diphosphate  (cytoplasm)
   Genes: HMPREF9278_RS07915

15. isopentenyl-diphosphateNAD(P)+ oxidoreductase, EC 1.17.1.2
   1-hydroxy-2-methyl-2-(E)-butenyl 4-diphosphate + H+ + NADPH => H2O + Isopentenyl diphosphate + NADP+  (cytoplasm)
   Genes: HMPREF9278_RS00825

Subsystem: Terpenoid backbone biosynthesis